One subsystem of phaeogem Phytophthora infestans, a genome-scale metabolic model of Phytophthora infestans: 3 reactions and 10 genes.

1. RXN-6601
   glutathione + a proteinogenic amino acid → an α-(γ-L-glutamyl)-L-amino acid + L-cysteinylglycine  (cytosol)
   Genes: PITG_00754T0 and PITG_00757T0

2. gamma-glutamylcyclotransferase
   an α-(γ-L-glutamyl)-L-amino acid → an L-amino acid + 5-oxo-L-proline  (cytosol)
   Genes: PITG_03340T0

3. 5-Oxoproline amidohydrolase (ATP-hydrolysing)
   ATP + 5-oxo-L-proline + 2 H2O → H+ + L-glutamate + phosphate + ADP  (cytosol)
   Genes: (PITG_02344T0) or (PITG_00943T0) or (PITG_00997T0) or (PITG_04729T0 and PITG_04774T0 and PITG_12077T0 and PITG_04747T0)

Genes: PITG_02344T0, PITG_00943T0, PITG_00997T0, PITG_04729T0, PITG_04774T0, PITG_12077T0, PITG_04747T0, PITG_03340T0, PITG_00754T0, PITG_00757T0

Subsystem: gamma-glutamyl cycle